One subsystem of SRR9206088.asm1 (Gibbons-Lab/2021_microbiome_course_data), a genome-scale metabolic model of an organism or community that the file does not name: 5 reactions and 4 genes.
The model file names no subsystems; reactions are grouped by the subsystem or pathway that their identifiers have in BiGG, VMH, KEGG or MetaCyc, so a group may be only a fragment of its pathway.

1. CD6P
   CTP + D-Fructose 6-phosphate → CDP + D-Fructose 1,6-bisphosphate + H+  (cytosol)
   Genes: k141_23_106

2. D Fructose 1 phosphate D glyceraldehyde 3 phosphate lyase, EC 4.1.2.13
   D-Fructose 1-phosphate ⇌ Dihydroxyacetone phosphate + D-Glyceraldehyde  (cytosol)
   Genes: k141_36_338
   Rhea 30851, 30852; KEGG R02568; MetaNetX MNXR99460

3. ID6P
   D-Fructose 6-phosphate + ITP → D-Fructose 1,6-bisphosphate + H+ + IDP  (cytosol)
   Genes: k141_23_106

4. Mannose 1 phosphate guanylyltransferase, EC 2.7.7.13
   GTP + H+ + D-Mannose 1-phosphate → GDP-D-mannose + Diphosphate  (cytosol)
   Genes: k141_17_24 or k141_56_1
   Rhea 15229, 15230; KEGG R00885; MetaNetX MNXR101375

5. UTP:D-fructose-6-phosphate 1-phosphotransferase EC:2.7.1.11
   D-Fructose 6-phosphate + UTP → D-Fructose 1,6-bisphosphate + H+ + UDP  (cytosol)
   Genes: k141_23_106
   MetaNetX MNXR105312

Subsystem: Fructose and mannose metabolism